Primary bile acid biosynthesis in Lactobacillus delbrueckii subsp. bulgaricus
Subsystem of Lactobacillus delbrueckii subsp. bulgaricus (Tjmoutinho/Lactobacillus), a genome-scale metabolic model of Lactobacillus delbrueckii subsp. bulgaricus. It holds 6 reactions and 4 genes.
The model file names no subsystems; reactions are grouped by the subsystem or pathway that their identifiers have in BiGG, VMH, KEGG or MetaCyc, so a group may be only a fragment of its pathway.

1. chenodeoxycholoyltaurine amidohydrolase, EC 3.5.1.24, 3.5.1.74
   H2O + Taurochenodeoxycholate ⇌ Taurine + Chenodiol  (cytosol)
   Genes: 1585_._15_._peg_._604 or 1585_._15_._peg_._605 or 1585_._15_._peg_._752

2. Taurocholate amidohydrolase, EC 3.5.1.24
   H2O + Taurocholate ⇌ Taurine + Cholate  (cytosol)
   Genes: 1585_._15_._peg_._604 or 1585_._15_._peg_._605 or 1585_._15_._peg_._752

3. Glycocholate amidohydrolase, EC 3.5.1.24
   H2O + Glycocholate ⇌ Glycine + Cholate  (cytosol)
   Genes: 1585_._15_._peg_._604 or 1585_._15_._peg_._605 or 1585_._15_._peg_._752

4. Glycochenodeoxycholate amidohydrolase, EC 3.5.1.24
   H2O + Glycochenodeoxycholate ⇌ Glycine + Chenodiol  (cytosol)
   Genes: 1585_._15_._peg_._604 or 1585_._15_._peg_._605 or 1585_._15_._peg_._752

5. 3alpha,7alpha,12alpha-trihydroxy-5beta-cholanoyl-CoA:propanoyl-CoA C-acyltransferase, EC 2.3.1.176
   Propionyl-CoA + Choloyl-CoA ⇌ CoA + 3alpha,7alpha,12alpha-Trihydroxy-5beta-24-oxocholestanoyl-CoA  (cytosol)
   Genes: 1585_._15_._peg_._294

6. Propanoyl-CoA:acetyl-CoA C-acyltransferase, EC 2.3.1.176
   Propionyl-CoA + Chenodeoxycholoyl-CoA ⇌ CoA + 3alpha,7alpha-Dihydroxy-5beta-24-oxocholestanoyl-CoA  (cytosol)
   Genes: 1585_._15_._peg_._294